One subsystem of AGORA2 Streptococcus anginosus 1 2 62CV, a genome-scale metabolic model of Streptococcus anginosus 1 2 62CV, version 2.01: 8 reactions and 9 genes.

1. 4-hydroxy-tetrahydrodipicolinate synthase
   L-Aspartate 4-semialdehyde + Pyruvate <=> 4-hydroxy-tetrahydrodipicolinate + H2O + H+  (cytosol)
   Genes: 742820.3.1333.peg or 742820.3.336.peg

2. 4-hydroxy-tetrahydrodipicolinate reductase
   4-hydroxy-tetrahydrodipicolinate + H+ + NADH <=> H2O + NAD+ + 2,3,4,5-Tetrahydrodipicolinate  (cytosol)
   Genes: 742820.3.254.peg

3. L,L-diaminopimelate aminotransferase, EC 2.6.1.83
   LL-2,6-Diaminoheptanedioate + 2-Oxoglutarate <=> L-glutamate + H2O + H+ + 2,3,4,5-Tetrahydrodipicolinate  (cytosol)
   Genes: 742820.3.1674.peg

4. Acetyl-L,L-diaminopimelate aminotransferase, EC 2.6.1.-
   2-Oxoglutarate + N6-Acetyl-LL-2,6-diaminoheptanedioate <=> N Acetyl L 2 amino 6 oxopimelate + L-glutamate  (cytosol)
   Genes: 742820.3.1673.peg

5. N-acetyl-L,L-diaminopimelate deacetylase irreversible
   H2O + N6-Acetyl-LL-2,6-diaminoheptanedioate => LL-2,6-Diaminoheptanedioate + Acetate  (cytosol)
   Genes: 742820.3.peg.1673

6. diaminopimelate epimerase, EC 5.1.1.7
   LL-2,6-Diaminoheptanedioate <=> meso-2,6-Diaminoheptanedioate  (cytosol)

7. dihydrodipicolinate synthase, EC 4.3.3.7
   L-Aspartate 4-semialdehyde + Pyruvate => 2,3-Dihydrodipicolinate + 2 H2O + H+  (cytosol)
   Genes: 742820.3.peg.1333 or 742820.3.peg.336

8. dihydrodipicolinate reductase (NADPH), EC 1.3.1.26
   2,3-Dihydrodipicolinate + H+ + NADPH => NADP+ + 2,3,4,5-Tetrahydrodipicolinate  (cytosol)
   Genes: 742820.3.peg.254

Genes: 742820.3.1674.peg, 742820.3.254.peg, 742820.3.1333.peg, 742820.3.336.peg, 742820.3.1673.peg, 742820.3.peg.1673, 742820.3.peg.254, 742820.3.peg.1333, 742820.3.peg.336

Subsystem: Lysine metabolism